Cardiolipin Biosynthesis CL(22:5(4Z,7Z,10Z,13Z,16Z)/22:5(4Z,7Z,10Z,13Z,16Z)/20:2(11Z,14Z)/20:4(5Z,8Z,11Z,14Z)) (SMP0340792)

Organism: Mus musculus
Category: Metabolite Pathway / Metabolic

Description
Cardiolipin (CL) is an important component of the inner mitochondrial membrane where it constitutes about 20% of the total lipid composition. It is essential for the optimal function of numerous enzymes that are involved in mitochondrial energy metabolism (Wikipedia). Cardiolipin biosynthesis occurs mainly in the mitochondria, but there also exists an alternative synthesis route for CDP-diacylglycerol that takes place in the endoplasmic reticulum. This second route may supplement this pathway. All membrane-localized enzymes are coloured dark green in the image. First, dihydroxyacetone phosphate (or glycerone phosphate) from glycolysis is used by the cytosolic enzyme glycerol-3-phosphate dehydrogenase [NAD(+)] to synthesize sn-glycerol 3-phosphate. Second, the mitochondrial outer membrane enzyme glycerol-3-phosphate acyltransferase esterifies an acyl-group to the sn-1 position of sn-glycerol 3-phosphate to form 1-acyl-sn-glycerol 3-phosphate (lysophosphatidic acid or LPA). Third, the enzyme 1-acyl-sn-glycerol-3-phosphate acyltransferase converts LPA into phosphatidic acid (PA or 1,2-diacyl-sn-glycerol 3-phosphate) by esterifying an acyl-group to the sn-2 position of the glycerol backbone. PA is then transferred to the inner mitochondrial membrane to continue cardiolipin synthesis. Fourth, magnesium-dependent phosphatidate cytidylyltransferase catalyzes the conversion of PA into CDP-diacylglycerol. Fifth, CDP-diacylglycerol--glycerol-3-phosphate 3-phosphatidyltransferase synthesizes phosphatidylglycerophosphate (PGP). Sixth, phosphatidylglycerophosphatase and protein-tyrosine phosphatase dephosphorylates PGP to form phosphatidylglycerol (PG). Last, cardiolipin synthase catalyzes the synthesis of cardiolipin by transferring a phosphatidyl group from a second CDP-diacylglycerol to PG. It requires a divalent metal cation cofactor.

References
PMID 3027100, PMID 3755721, PMID 3015943, PMID 1721057, PMID 16682971, PMID 16141072